A KEGG organism pathway
Organism: Streptomyces sp. CLI2509 (Prokaryotes > Bacteria > Actinomycetota > Streptomyces)
Genes are placed on KEGG's reference pathway by orthology. The organism may not use every step.
Only part of this genome's gene assignments is listed here.

## Reactions
* 3-Phospho-D-glyceroyl phosphate => D-Glyceraldehyde 3-phosphate. D-Glyceraldehyde 3-phosphate + Orthophosphate + NAD+ <=> 3-Phospho-D-glyceroyl phosphate + NADH + H+ (R01061, EC 1.2.1.12). Catalysed by glyceraldehyde 3-phosphate dehydrogenase (phosphorylating): CAC01_17645.

Name of this pathway: Carbon fixation in photosynthetic organisms - Streptomyces sp. CLI2509
KEGG pathway stcl00710
Class: Metabolism > Energy metabolism
